Cardiolipin Biosynthesis CL(i-15:0/18:0/21:0/25:0) (SMP0320754)

Organism: Mus musculus
Category: Metabolite Pathway / Metabolic

Description:
Cardiolipin (CL) is an important component of the inner mitochondrial membrane where it constitutes about 20% of the total lipid composition. It is essential for the optimal function of numerous enzymes that are involved in mitochondrial energy metabolism (Wikipedia). Cardiolipin biosynthesis occurs mainly in the mitochondria, but there also exists an alternative synthesis route for CDP-diacylglycerol that takes place in the endoplasmic reticulum. This second route may supplement this pathway. All membrane-localized enzymes are coloured dark green in the image. First, dihydroxyacetone phosphate (or glycerone phosphate) from glycolysis is used by the cytosolic enzyme glycerol-3-phosphate dehydrogenase [NAD(+)] to synthesize sn-glycerol 3-phosphate. Second, the mitochondrial outer membrane enzyme glycerol-3-phosphate acyltransferase esterifies an acyl-group to the sn-1 position of sn-glycerol 3-phosphate to form 1-acyl-sn-glycerol 3-phosphate (lysophosphatidic acid or LPA). Third, the enzyme 1-acyl-sn-glycerol-3-phosphate acyltransferase converts LPA into phosphatidic acid (PA or 1,2-diacyl-sn-glycerol 3-phosphate) by esterifying an acyl-group to the sn-2 position of the glycerol backbone. PA is then transferred to the inner mitochondrial membrane to continue cardiolipin synthesis. Fourth, magnesium-dependent phosphatidate cytidylyltransferase catalyzes the conversion of PA into CDP-diacylglycerol. Fifth, CDP-diacylglycerol--glycerol-3-phosphate 3-phosphatidyltransferase synthesizes phosphatidylglycerophosphate (PGP). Sixth, phosphatidylglycerophosphatase and protein-tyrosine phosphatase dephosphorylates PGP to form phosphatidylglycerol (PG). Last, cardiolipin synthase catalyzes the synthesis of cardiolipin by transferring a phosphatidyl group from a second CDP-diacylglycerol to PG. It requires a divalent metal cation cofactor.

Proteins:
Glycerol-3-phosphate dehydrogenase [NAD(+)], cytoplasmic (Gpd1, P13707); Glycerol-3-phosphate dehydrogenase [NAD(+)], cytoplasmic (Gpd1, Q5DTS5); 1-Acyl-sn-glycerol-3-phosphate acyltransferase epsilon (Agpat5, Q9D1E8); 1-acyl-sn-glycerol-3-phosphate acyltransferase epsilon (Agpat5, Q8CGN6); Phosphatidate cytidylyltransferase 2 (Cds2, Q99L43); Phosphatidate cytidylyltransferase 2 (Cds2, Q6NSU1); CDP-diacylglycerol--glycerol-3-phosphate 3-phosphatidyltransferase, mitochondrial (Pgs1, Q8BHF7); CDP-diacylglycerol--glycerol-3-phosphate 3-phosphatidyltransferase, mitochondrial (Pgs1, Q8R4R7); Phosphatidylglycerophosphatase and protein-tyrosine phosphatase 1 (Ptpmt1, Q66GT5); Phosphatidylglycerophosphatase and protein-tyrosine phosphatase 1 (Ptpmt1, Q9D622); Glycerol-3-phosphate acyltransferase; Cardiolipin synthase

Genes in the diagram:
Gpam, Crls1

Metabolites:
Coenzyme A; Cytidine monophosphate; Cytidine triphosphate; Dihydroxyacetone phosphate; Glycerol 3-phosphate; Hydrogen Ion; Isopentadecanoyl-CoA; LysoPA(i-15:0/0:0); NAD; NADH; PA(i-15:0/18:0); PG(16:0/16:0); Phosphate; Pyrophosphate; Stearoyl-CoA; Water

Reactions among these elements:
1. Dihydroxyacetone phosphate + NADH => Glycerol 3-phosphate + NAD; enzyme: Glycerol-3-phosphate dehydrogenase [NAD(+)], cytoplasmic (Gpd1)
2. Isopentadecanoyl-CoA + Glycerol 3-phosphate => Coenzyme A + LysoPA(i-15:0/0:0); enzyme: Glycerol-3-phosphate acyltransferase

References:
PMID 3027100, PMID 3755721, PMID 3015943, PMID 1721057, PMID 16682971, PMID 16141072